AGORA2 Escherichia coli 2749250: Benzoate degradation
Organism: Escherichia coli 2749250
3 reactions and 2 genes.

- CoA + 3-Oxoadipyl-CoA => Acetyl-CoA + Succinyl-CoA in the cytosol. 3-oxoadipyl-CoA thiolase (EC 2.3.1.174), no gene assigned.
- cis-1,2-dihydroxycyclohexa-3,5-diene-1-carboxylate + NAD+ => Catechol + CO2 + H+ + NADH in the cytosol. 1,2-dihydrodihydroxybenzoate dehydrogenase (EC 1.3.1.25), encoded by WP_000347664.1. MetaNetX MNXR989.
- Benzoylformate + H+ <=> Benzaldehyde + CO2 in the cytosol. benzoylformate carboxy-lyase, encoded by EC2749250_RS14585.